Styrene degradation in Truepera radiovictrix (strain DSM 17093 / CIP 108686 / LMG 22925 / RQ-24)
Subsystem of Path2Models BMID000000140672, a genome-scale metabolic model of Truepera radiovictrix (strain DSM 17093 / CIP 108686 / LMG 22925 / RQ-24). It holds 2 reactions and 4 genes.
The model assigns no subsystems; reactions are grouped by the KEGG pathway of their KEGG reaction, so a group may be only a fragment of its pathway. Arrows are two-way because the pipeline did not curate directions.

reaction | equation | compartment | EC | gene rule | PMID
2-phenylacetamide amidohydrolase | H(+) + H2O + 2-phenylacetamide ⇌ H(+) + NH4(+) + phenylacetate | intracellular | 3.5.1.4 | Trad_1413 | -
R05551 | H2O + acrylamide ⇌ acrylate + NH4(+) | intracellular | 3.5.1.4, 3.5.1.49 | Trad_1413 or MetaCyc_GH4M_1187_MONOMER or MetaCyc_GH4M_1437_MONOMER or MetaCyc_GH4M_1502_MONOMER | -